Path2Models BMID000000142305: Carbon fixation pathways in prokaryotes
Organism: [Eubacterium] cylindroides T2-87
11 reactions and 17 genes.
The model assigns no subsystems; reactions are grouped by the KEGG pathway of their KEGG reaction, so a group may be only a fragment of its pathway. Arrows are two-way because the pipeline did not curate directions.

1. isocitrate hydro-lyase (cis-aconitate-forming) (MNXR30609_i), EC 4.2.1.3
   H2O + cis-aconitate(3-) <-> isocitrate(3-)  (intracellular)
   Genes: EC1_10620
   KEGG R01900

2. citrate hydro-lyase (cis-aconitate-forming) (MNXR443_i), EC 4.2.1.3, 4.2.1.4
   H2O + cis-aconitate(3-) <-> citrate  (intracellular)
   Genes: EC1_10620
   KEGG R01325

3. acetyl-CoA:oxaloacetate C-acetyltransferase [(pro-S)-carboxymethyl-forming, ADP-phosphorylating] (MNXR389_i), EC 2.3.3.8, 4.1.3.6
   CoA + citrate + ATP <-> acetyl-CoA(4-) + oxaloacetate + ADP + phosphate  (intracellular)
   Genes: EC1_10630
   KEGG R00352

4. Acetyl-CoA:acetyl-CoA C-acetyltransferase (MNXR341_i), EC 2.3.1.16, 2.3.1.9
   CoA + acetoacetyl-CoA(4-) <-> 2 acetyl-CoA(4-)  (intracellular)
   Genes: EC1_11740 or EC1_11810
   KEGG R00238

5. acetyl-CoA:phosphate acetyltransferase (MNXR4502_i), EC 2.3.1.8
   CoA + acetyl phosphate(2-) <-> acetyl-CoA(4-) + phosphate  (intracellular)
   Genes: EC1_02650
   KEGG R00230

6. Acetyl-CoA:carbon-dioxide ligase (ADP-forming) (MNXR358_i), EC 6.4.1.2
   H(+) + malonyl-CoA(5-) + ADP + phosphate <-> acetyl-CoA(4-) + ATP + bicarbonate  (intracellular)
   Genes: EC1_01320 or EC1_01330 or EC1_01340 or EC1_01350
   KEGG R00742

7. pyruvate:ferredoxin 2-oxidoreductase (CoA-acetylating) (MNXR56605_i), EC 1.2.7.-, 1.2.7.1
   H(+) + CO(2) + reduced ferredoxin + acetyl-CoA(4-) <-> CoA + oxidized ferredoxin + pyruvate  (intracellular)
   Genes: EC1_17640 or EC1_01630
   KEGG R01196

8. carbon-monoxide,water:ferredoxin oxidoreductase (MNXR8397_i), EC 1.2.7.4
   CO(2) + reduced ferredoxin <-> oxidized ferredoxin + H2O + carbon monoxide(1+)  (intracellular)
   Genes: EC1_03630
   KEGG R07157

9. ATP:pyruvate,phosphate phosphotransferase (MNXR4389_i), EC 2.7.9.1
   pyruvate + ATP + phosphate <-> H(+) + diphosphate(3-) + AMP + phosphoenolpyruvate  (intracellular)
   Genes: EC1_02250
   KEGG R00206

10. ATP:acetate phosphotransferase (MNXR390_i), EC 2.7.2.1, 2.7.2.15
   acetyl phosphate(2-) + ADP <-> acetate + ATP  (intracellular)
   Genes: EC1_14560
   KEGG R00315

11. Formate:tetrahydrofolate ligase (ADP-forming) (MNXR2319_i), EC 3.5.4.9, 6.3.4.3
   ATP + formate + (6S)-5,6,7,8-tetrahydrofolate <-> 10-formyltetrahydrofolate(2-) + ADP + phosphate  (intracellular)
   Genes: EC1_00670 or EC1_08410 or EC1_08420
   KEGG R00943

Genes: EC1_10620, EC1_11740, EC1_11810, EC1_02650, EC1_14560, EC1_02250, EC1_01320, EC1_01330, EC1_01340, EC1_01350, EC1_00670, EC1_08410, EC1_08420, EC1_03630, EC1_17640, EC1_01630, EC1_10630